A KEGG organism pathway
Organism: Streptomyces sp. HU2014 (Prokaryotes > Bacteria > Actinomycetota > Streptomyces)
Genes are placed on KEGG's reference pathway by orthology. The organism may not use every step.
Only part of this genome's gene assignments is listed here.

[Reactions]
- S-Adenosyl-L-homocysteine => L-Homocysteine. S-Adenosyl-L-homocysteine + H2O <=> Adenosine + L-Homocysteine (R00192, EC 3.13.2.1). Catalysed by adenosylhomocysteinase: ahcY (M1P56_02970).
- 5-Methyltetrahydrofolate <=> Tetrahydrofolate. 5-Methyltetrahydrofolate + L-Homocysteine <=> Tetrahydrofolate + L-Methionine (R00946, EC 2.1.1.13). Catalysed by 5-methyltetrahydrofolate--homocysteine methyltransferase: metH (M1P56_08620).
- Tetrahydrofolate <=> 5,10-Methylenetetrahydrofolate. [Protein]-S8-aminomethyldihydrolipoyllysine + Tetrahydrofolate <=> Dihydrolipoylprotein + 5,10-Methylenetetrahydrofolate + Ammonia (R04125, EC 2.1.2.10). Catalysed by glycine cleavage system T protein (aminomethyltransferase): gcvT (M1P56_27200).
- 5,10-Methylenetetrahydrofolate <=> Tetrahydrofolate. 5,10-Methylenetetrahydrofolate + dUMP + NADPH + H+ <=> Tetrahydrofolate + dTMP + NADP+ (R06613, EC 2.1.1.148). Catalysed by thymidylate synthase (FAD): thyX (M1P56_26025).
- 5,10-Methylenetetrahydrofolate => 5-Methyltetrahydrofolate. 5-Methyltetrahydrofolate + NAD+ <=> 5,10-Methylenetetrahydrofolate + NADH + H+ (R07168, EC 1.5.1.54). Catalysed by methylenetetrahydrofolate reductase (NADH): metF (M1P56_06635).
- 5,10-Methenyltetrahydrofolate => Folinic acid. Folinic acid <=> 5,10-Methenyltetrahydrofolate + H2O (R02300, EC 2.1.2.10). Catalysed by glycine cleavage system T protein (aminomethyltransferase): gcvT.
- 5,10-Methenyltetrahydrofolate => Tetrahydrofolate. 5'-Phosphoribosylglycinamide + 5,10-Methenyltetrahydrofolate + H2O <=> 5'-Phosphoribosyl-N-formylglycinamide + Tetrahydrofolate (R04326, EC 2.1.2.2). Catalysed by phosphoribosylglycinamide formyltransferase 1: purN (M1P56_30265).
- 10-Formyltetrahydrofolate => Tetrahydrofolate. 10-Formyltetrahydrofolate + H2O <=> Formate + Tetrahydrofolate (R00944, EC 3.5.1.10). Catalysed by formyltetrahydrofolate deformylase: purU (M1P56_30590).
- 10-Formyltetrahydrofolate <=> Tetrahydrofolate. 10-Formyltetrahydrofolate + 5'-Phosphoribosylglycinamide <=> Tetrahydrofolate + 5'-Phosphoribosyl-N-formylglycinamide (R04325, EC 2.1.2.2). Catalysed by phosphoribosylglycinamide formyltransferase 1: purN.
- 10-Formyltetrahydrofolate <=> Tetrahydrofolate. 10-Formyltetrahydrofolate + 1-(5'-Phosphoribosyl)-5-amino-4-imidazolecarboxamide <=> Tetrahydrofolate + 1-(5'-Phosphoribosyl)-5-formamido-4-imidazolecarboxamide (R04560, EC 2.1.2.3). Catalysed by phosphoribosylaminoimidazolecarboxamide formyltransferase / IMP cyclohydrolase: purH (M1P56_30260).
- L-Homocysteine => L-Methionine. S-Methyl-L-methionine + L-Homocysteine <=> 2 L-Methionine (R11063, EC 2.1.1.10). Catalysed by homocysteine S-methyltransferase: mmuM (M1P56_24825).

[Other genes on the map]
- lpdA (M1P56_06295): dihydrolipoyl dehydrogenase [K00382; EC 1.8.1.4]
- lpdA (M1P56_24225): dihydrolipoyl dehydrogenase [K00382; EC 1.8.1.4]
- gcvH (M1P56_27205): glycine cleavage system H protein [K02437]

The pathway described above: One carbon pool by folate - Streptomyces sp. HU2014
KEGG pathway sthu00670
Class: Metabolism > Metabolism of cofactors and vitamins
